Halo-GEM_v1 (Halo-GEM): Glycerophospholipid Metabolism
Organism: an organism that the file does not name
158 reactions and 16 genes.

- H+ + phosphate + Palmitoyl-ACP (n-C16:0ACP) => Acyl carrier protein + Hexadecanoyl-phosphate (n-C16:0) in the cytosol. Acyl-(acyl carrier protein):phosphate acyltransferase (C16:0), encoded by TD01GL002266 and TD01GL002269.
- sn-glycerol 3-phosphate + Hexadecanoyl-phosphate (n-C16:0) => 1-hexadecanoyl-sn-glycerol 3-phosphate + H+ + phosphate in the cytosol. Acyl-phosphate:glycerol-3-phosphate acyltransferase (C16:0), encoded by TD01GL002907.
- 1-hexadecanoyl-sn-glycerol 3-phosphate + H2O => sn-glycerol 3-phosphate + Hexadecanoate (n-C16:0) + H+ in the cytosol. Lysophospholipase L1 (2-acylglycerophosphotidate, n-C16:0) (periplasm) (EC 3.1.1.5), encoded by TD01GL002597.
- sn-glycerol 3-phosphate + CDP-1,2-dihexadec-9-enoylglycerol => CMP + Phosphatidylglycerophosphate (dihexadec-9-enoyl, n-C16:1) + H+ in the cytosol. Phosphatidylglycerol synthase (n-C16:1) (EC 2.7.8.5), encoded by TD01GL001261.
- Phosphatidylglycerophosphate (dihexadec-9-enoyl, n-C16:1) + H2O => Phosphatidylglycerol (dihexadec-9-enoyl, n-C16:1) + phosphate in the cytosol. Phosphatidylglycerol phosphate phosphatase (periplasm, n-C16:1) (EC 3.1.3.27), encoded by TD01GL002569.
- Phosphatidylglycerol (dihexadec-9-enoyl, n-C16:1) + H2O => 1-Acyl-sn-glycero-3-phosphoglycerol (n-C16:1) + H+ + Hexadecenoate (n-C16:1) in the cytosol. Phospholipase A2 (phosphatidylglycerol, n-C16:1) (periplasm), encoded by TD01GL001207.
- 1-Acyl-sn-glycero-3-phosphoglycerol (n-C16:1) + H2O => Glycerophosphoglycerol + H+ + Hexadecenoate (n-C16:1) in the cytosol. Lysophospholipase L1 (2-acylglycerophosphoglycerol, n-C16:1) (periplasm), encoded by TD01GL002597.
- Glycerophosphoglycerol + H2O => sn-glycerol 3-phosphate + glycerol + H+ in the cytosol. Glycerophosphodiester phosphodiesterase (Glycerophosphoglycerol) (EC 3.1.4.46), encoded by TD01GL002136.
- CDP-1,2-ditetradecanoylglycerol + sn-glycerol 3-phosphate => CMP + H+ + Phosphatidylglycerophosphate (ditetradecanoyl, n-C14:0) in the cytosol. Phosphatidylglycerol synthase (n-C14:0), encoded by TD01GL001261.
- H2O + Phosphatidylglycerophosphate (ditetradecanoyl, n-C14:0) => Phosphatidylglycerol (ditetradecanoyl, n-C14:0) + phosphate in the cytosol. Phosphatidylglycerol phosphate phosphatase (periplasm, n-C14:0), encoded by TD01GL002569.
- Phosphatidylglycerol (ditetradecanoyl, n-C14:0) + H2O => 1-Acyl-sn-glycero-3-phosphoglycerol (n-C14:0) + H+ + Tetradecanoate (n-C14:0) in the cytosol. Phospholipase A2 (phosphatidylglycerol, n-C14:0) (periplasm), encoded by TD01GL001207.
- 1-Acyl-sn-glycero-3-phosphoglycerol (n-C14:0) + H2O => Glycerophosphoglycerol + H+ + Tetradecanoate (n-C14:0) in the cytosol. Lysophospholipase L1 (2-acylglycerophosphoglycerol, n-C14:0) (periplasm), encoded by TD01GL002597.
- Glycerophosphoglycerol + H2O => sn-glycerol 3-phosphate + glycerol + H+ in the cytosol. Glycerophosphodiester phosphodiesterase (Glycerophosphoglycerol) (EC 3.1.4.46), encoded by TD01GL002732.
- sn-glycerol 3-phosphate + CDP-1,2-didodecanoylglycerol => CMP + H+ + Phosphatidylglycerophosphate (didodecanoyl, n-C12:0) in the cytosol. Phosphatidylglycerol synthase (n-C12:0) (EC 2.7.8.5), encoded by TD01GL001261.
- H2O + Phosphatidylglycerophosphate (didodecanoyl, n-C12:0) => phosphate + Phosphatidylglycerol (didodecanoyl, n-C12:0) in the cytosol. Phosphatidylglycerol phosphate phosphatase (n-C14:0) (EC 3.1.3.27), encoded by TD01GL002569.
- H2O + Phosphatidylglycerol (didodecanoyl, n-C12:0) => 1-Acyl-sn-glycero-3-phosphoglycerol (n-C12:0) + H+ + Dodecanoate (n-C12:0) in the cytosol. Phospholipase A2 (phosphatidylglycerol, n-C12:0) (periplasm), encoded by TD01GL001207.
- 1-Acyl-sn-glycero-3-phosphoglycerol (n-C12:0) + H2O => Glycerophosphoglycerol + H+ + Dodecanoate (n-C12:0) in the cytosol. Lysophospholipase L1 (2-acylglycerophosphoglycerol, n-C12:0) (periplasm), encoded by TD01GL002597.
- 2-Acyl-sn-glycero-3-phosphoglycerol (n-C12:0) + ATP + Dodecanoate (n-C12:0) => AMP + diphosphate + Phosphatidylglycerol (didodecanoyl, n-C12:0) in the cytosol. 2-acyl-glycerophospho-glycerol acyltransferase (n-C12:0), encoded by TD01GL000828.
- H2O + Phosphatidylglycerol (didodecanoyl, n-C12:0) => 2-Acyl-sn-glycero-3-phosphoglycerol (n-C12:0) + H+ + Dodecanoate (n-C12:0) in the cytosol. Phospholipase A1 (phosphatidylglycerol, n-C12:0) (periplasm), encoded by TD01GL001207.
- ATP + 2-Acyl-sn-glycero-3-phosphoethanolamine (n-C12:0) + Dodecanoate (n-C12:0) => AMP + Phosphatidylethanolamine (didodecanoyl, n-C12:0) + diphosphate in the cytosol. 2-acyl-glycerophospho-ethanolamine acyltransferase (n-C12:0), encoded by TD01GL000828.
- Phosphatidylethanolamine (didodecanoyl, n-C12:0) + H2O => 2-Acyl-sn-glycero-3-phosphoethanolamine (n-C12:0) + H+ + Dodecanoate (n-C12:0) in the cytosol. Phospholipase A1 (phosphatidylethanolamine, n-C12:0) (periplasm), encoded by TD01GL001207.
- Phosphatidylethanolamine (didodecanoyl, n-C12:0) + H2O => 1-Acyl-sn-glycero-3-phosphoethanolamine (n-C12:0) + H+ + Dodecanoate (n-C12:0) in the cytosol. Phospholipase A2 (phosphatidylethanolamine, n-C12:0) (periplasm), encoded by TD01GL001207.
- 1-Acyl-sn-glycero-3-phosphoethanolamine (n-C12:0) + H2O => sn-glycero-3-phosphoethanolamine + H+ + Dodecanoate (n-C12:0) in the cytosol. Lysophospholipase L1 (2-acylglycerophosphoethanolamine, n-C12:0) (periplasm), encoded by TD01GL002597.
- sn-glycero-3-phosphoethanolamine + H2O => ethanolamine + sn-glycerol 3-phosphate + H+ in the cytosol. Glycerophosphodiester phosphodiesterase (Glycerophosphoethanolamine) (EC 3.1.4.2, 3.1.4.46), encoded by TD01GL002136.
- sn-glycerol 3-phosphate + CDP-1,2-dioctadec-11-enoylglycerol => CMP + H+ + Phosphatidylglycerophosphate (dioctadec-11-enoyl, n-C18:1) in the cytosol. Phosphatidylglycerol synthase (n-C18:1) (EC 2.7.8.5), encoded by TD01GL001261.
- H2O + Phosphatidylglycerophosphate (dioctadec-11-enoyl, n-C18:1) => Phosphatidylglycerol (dioctadec-11-enoyl, n-C18:1) + phosphate in the cytosol. Phosphatidylglycerol phosphate phosphatase (periplasm, n-C18:1) (EC 3.1.3.27), encoded by TD01GL002569.
- Phosphatidylglycerol (dioctadec-11-enoyl, n-C18:1) + H2O => 1-Acyl-sn-glycero-3-phosphoglycerol (n-C18:1) + oleate + H+ in the cytosol. Phospholipase A2 (phosphatidylglycerol, n-C18:1) (periplasm), encoded by TD01GL001207.
- 1-Acyl-sn-glycero-3-phosphoglycerol (n-C18:1) + H2O => Glycerophosphoglycerol + oleate + H+ in the cytosol. Lysophospholipase L1 (2-acylglycerophosphoglycerol, n-C18:1) (periplasm), encoded by TD01GL002597.
- 2-Acyl-sn-glycero-3-phosphoglycerol (n-C18:1) + ATP + oleate => AMP + Phosphatidylglycerol (dioctadec-11-enoyl, n-C18:1) + diphosphate in the cytosol. 2-acyl-glycerophospho-glycerol acyltransferase (n-C18:1), encoded by TD01GL000828.
- Phosphatidylglycerol (dioctadec-11-enoyl, n-C18:1) + H2O => 2-Acyl-sn-glycero-3-phosphoglycerol (n-C18:1) + oleate + H+ in the cytosol. Phospholipase A1 (phosphatidylglycerol, n-C18:1) (periplasm), encoded by TD01GL001207.
- 2-Acyl-sn-glycero-3-phosphoethanolamine (n-C18:1) + ATP + oleate => AMP + diphosphate + Phosphatidylethanolamine (dioctadec-11-enoyl, n-C18:1) in the cytosol. 2-acyl-glycerophospho-ethanolamine acyltransferase (n-C18:1), encoded by TD01GL000828.
- H2O + Phosphatidylethanolamine (dioctadec-11-enoyl, n-C18:1) => 2-Acyl-sn-glycero-3-phosphoethanolamine (n-C18:1) + oleate + H+ in the cytosol. Phospholipase A1 (phosphatidylethanolamine, n-C18:1) (periplasm), encoded by TD01GL001207.
- H2O + Phosphatidylethanolamine (dioctadec-11-enoyl, n-C18:1) => 1-Acyl-sn-glycero-3-phosphoethanolamine (n-C18:1) + oleate + H+ in the cytosol. Phospholipase A2 (phosphatidylethanolamine, n-C18:1) (periplasm), encoded by TD01GL001207.
- 1-Acyl-sn-glycero-3-phosphoethanolamine (n-C18:1) + H2O => sn-glycero-3-phosphoethanolamine + oleate + H+ in the cytosol. Lysophospholipase L1 (2-acylglycerophosphoethanolamine, n-C18:1) (periplasm), encoded by TD01GL002597.
- sn-glycero-3-phosphoethanolamine + H2O => ethanolamine + sn-glycerol 3-phosphate + H+ in the cytosol. Glycerophosphodiester phosphodiesterase (Glycerophosphoethanolamine) (EC 3.1.4.2, 3.1.4.46), encoded by TD01GL002732.
- CDP-1,2-dioctadecanoylglycerol + sn-glycerol 3-phosphate => CMP + Phosphatidylglycerophosphate (dioctadecanoyl, n-C18:0) + H+ in the cytosol. Phosphatidylglycerol synthase (n-C18:0) (EC 2.7.8.5), encoded by TD01GL001261.
- Phosphatidylglycerophosphate (dioctadecanoyl, n-C18:0) + H2O => Phosphatidylglycerol (dioctadecanoyl, n-C18:0) + phosphate in the cytosol. Phosphatidylglycerol phosphate phosphatase (n-C18:0) (EC 3.1.3.27), encoded by TD01GL002569.
- Phosphatidylglycerol (dioctadecanoyl, n-C18:0) + H2O => 1-Acyl-sn-glycero-3-phosphoglycerol (n-C18:0) + H+ + Octadecanoate (n-C18:0) in the cytosol. Phospholipase A2 (phosphatidylglycerol, n-C18:0) (periplasm), encoded by TD01GL001207.
- 1-Acyl-sn-glycero-3-phosphoglycerol (n-C18:0) + H2O => Glycerophosphoglycerol + H+ + Octadecanoate (n-C18:0) in the cytosol. Lysophospholipase L1 (2-acylglycerophosphoglycerol, n-C18:0) (periplasm), encoded by TD01GL002597.
- ATP + 2-Acyl-sn-glycero-3-phosphoethanolamine (n-C18:0) + Octadecanoate (n-C18:0) => AMP + Phosphatidylethanolamine (dioctadecanoyl, n-C18:0) + diphosphate in the cytosol. 2-acyl-glycerophospho-ethanolamine acyltransferase (n-C18:0) (EC 2.3.1.40), encoded by TD01GL000828.
- Phosphatidylethanolamine (dioctadecanoyl, n-C18:0) + H2O => 1-Acyl-sn-glycero-3-phosphoethanolamine (n-C18:0) + H+ + Octadecanoate (n-C18:0) in the cytosol. Phospholipase A2 (phosphatidylethanolamine, n-C18:0) (periplasm), encoded by TD01GL001207.
- 1-Acyl-sn-glycero-3-phosphoethanolamine (n-C18:0) + H2O => sn-glycero-3-phosphoethanolamine + H+ + Octadecanoate (n-C18:0) in the cytosol. Lysophospholipase L1 (2-acylglycerophosphoethanolamine, n-C18:0) (periplasm), encoded by TD01GL002597.
- ATP + 2-Acyl-sn-glycero-3-phosphoglycerol (n-C18:0) + Octadecanoate (n-C18:0) => AMP + Phosphatidylglycerol (dioctadecanoyl, n-C18:0) + diphosphate in the cytosol. 2-acyl-glycerophospho-glycerol acyltransferase (n-C18:0), encoded by TD01GL000828.
- Phosphatidylglycerol (dioctadecanoyl, n-C18:0) + H2O => 2-Acyl-sn-glycero-3-phosphoglycerol (n-C18:0) + H+ + Octadecanoate (n-C18:0) in the cytosol. Phospholipase A1 (phosphatidylglycerol, n-C18:0) (periplasm), encoded by TD01GL001207.
- 2 Phosphatidylglycerol (dioctadecanoyl, n-C18:0) <=> glycerol + Cardiolipin (tetraoctadecanoyl, n-C18:0) in the cytosol. Cardiolipin synthase (periplasmic, n-C18:0), encoded by TD01GL001889 or TD01GL003058.
- 2 Phosphatidylglycerol (dihexadec-9-enoyl, n-C16:1) <=> Cardiolipin (tetrahexadec-9-enoyl, n-C16:1) + glycerol in the cytosol. Cardiolipin synthase (periplasmic, n-C16:1), encoded by TD01GL001889 or TD01GL003058.
- 2 Phosphatidylglycerol (ditetradecanoyl, n-C14:0) <=> Cardiolipin (tetratetradecanoyl, n-C14:0) + glycerol in the cytosol. Cardiolipin synthase (periplasmic, n-C14:0), encoded by TD01GL001889 or TD01GL003058.
- 2 Phosphatidylglycerol (dihexadecanoyl, n-C16:0) <=> Cardiolipin (tetrahexadecanoyl, n-C16:0) + glycerol in the cytosol. Cardiolipin synthase (periplasmic, n-C16:0), encoded by TD01GL001889 or TD01GL003058.
- 2 Phosphatidylglycerol (didodecanoyl, n-C12:0) <=> glycerol + Cardiolipin (tetradodecanoyl, n-C12:0) in the cytosol. Cardiolipin synthase (periplasmic, n-C12:0), encoded by TD01GL001889 or TD01GL003058.
- 2 Phosphatidylglycerol (ditetradec-7-enoyl, n-C14:1) <=> glycerol + Cardiolipin (tetratetradec-7-enoyl, n-C14:1) in the cytosol. Cardiolipin synthase (periplasmic, n-C14:1), encoded by TD01GL001889 or TD01GL003058.
- 2 Phosphatidylglycerol (dioctadec-11-enoyl, n-C18:1) <=> Cardiolipin (tetraoctadec-11-enoyl, n-C18:1) + glycerol in the cytosol. Cardiolipin synthase (periplasmic, n-C18:1), encoded by TD01GL001889 or TD01GL003058.
- Phosphatidylethanolamine (dioctadecanoyl, n-C18:0) + H2O => 2-Acyl-sn-glycero-3-phosphoethanolamine (n-C18:0) + H+ + Octadecanoate (n-C18:0) in the cytosol. Phospholipase A1 (phosphatidylethanolamine, n-C18:0) (periplasm) (EC 3.1.1.32), encoded by TD01GL001207.
- Phosphatidylglycerophosphate (dioctadecanoyl, n-C18:0) + H2O => Phosphatidylglycerol (dioctadecanoyl, n-C18:0) + phosphate in the cytosol. Phosphatidylglycerol phosphate phosphatase (periplasm, n-C18:0) (EC 3.1.3.27), encoded by TD01GL002569.
- sn-glycerol 3-phosphate + CDP-1,2-ditetradec-7-enoylglycerol => CMP + H+ + Phosphatidylglycerophosphate (ditetradec-7-enoyl, n-C14:1) in the cytosol. Phosphatidylglycerol synthase (n-C14:1), encoded by TD01GL001261.
- H2O + Phosphatidylglycerophosphate (ditetradec-7-enoyl, n-C14:1) => phosphate + Phosphatidylglycerol (ditetradec-7-enoyl, n-C14:1) in the cytosol. Phosphatidylglycerol phosphate phosphatase (periplasm, n-C14:1), encoded by TD01GL002569.
- H2O + Phosphatidylglycerol (ditetradec-7-enoyl, n-C14:1) => 1-Acyl-sn-glycero-3-phosphoglycerol (n-C14:1) + H+ + Tetradecenoate (n-C14:1) in the cytosol. Phospholipase A2 (phosphatidylglycerol, n-C14:1) (periplasm), encoded by TD01GL001207.
- 1-Acyl-sn-glycero-3-phosphoglycerol (n-C14:1) + H2O => Glycerophosphoglycerol + H+ + Tetradecenoate (n-C14:1) in the cytosol. Lysophospholipase L1 (2-acylglycerophosphoglycerol, n-C14:1) (periplasm), encoded by TD01GL002597.
- 2-Acyl-sn-glycero-3-phosphoethanolamine (n-C14:1) + ATP + Tetradecenoate (n-C14:1) => AMP + diphosphate + Phosphatidylethanolamine (ditetradec-7-enoyl, n-C14:1) in the cytosol. 2-acyl-glycerophospho-ethanolamine acyltransferase (n-C14:1), encoded by TD01GL000828.
- H2O + Phosphatidylethanolamine (ditetradec-7-enoyl, n-C14:1) => 1-Acyl-sn-glycero-3-phosphoethanolamine (n-C14:1) + H+ + Tetradecenoate (n-C14:1) in the cytosol. Phospholipase A2 (phosphatidylethanolamine, n-C14:1) (periplasm), encoded by TD01GL001207.
- 1-Acyl-sn-glycero-3-phosphoethanolamine (n-C14:1) + H2O => sn-glycero-3-phosphoethanolamine + H+ + Tetradecenoate (n-C14:1) in the cytosol. Lysophospholipase L1 (2-acylglycerophosphoethanolamine, n-C14:1) (periplasm), encoded by TD01GL002597.
- 2-Acyl-sn-glycero-3-phosphoglycerol (n-C14:1) + ATP + Tetradecenoate (n-C14:1) => AMP + diphosphate + Phosphatidylglycerol (ditetradec-7-enoyl, n-C14:1) in the cytosol. 2-acyl-glycerophospho-glycerol acyltransferase (n-C14:1), encoded by TD01GL000828.
- H2O + Phosphatidylglycerol (ditetradec-7-enoyl, n-C14:1) => 2-Acyl-sn-glycero-3-phosphoglycerol (n-C14:1) + H+ + Tetradecenoate (n-C14:1) in the cytosol. Phospholipase A1 (phosphatidylglycerol, n-C14:1) (periplasm), encoded by TD01GL001207.
- H2O + Phosphatidylethanolamine (ditetradec-7-enoyl, n-C14:1) => 2-Acyl-sn-glycero-3-phosphoethanolamine (n-C14:1) + H+ + Tetradecenoate (n-C14:1) in the cytosol. Phospholipase A1 (phosphatidylethanolamine, n-C14:1) (periplasm), encoded by TD01GL001207.
- H2O + Phosphatidylglycerophosphate (ditetradec-7-enoyl, n-C14:1) => phosphate + Phosphatidylglycerol (ditetradec-7-enoyl, n-C14:1) in the cytosol. Phosphatidylglycerol phosphate phosphatase (n-C14:1), encoded by TD01GL002569.
- sn-glycerol 3-phosphate + CDP-1,2-dihexadecanoylglycerol => CMP + Phosphatidylglycerophosphate (dihexadecanoyl, n-C16:0) + H+ in the cytosol. Phosphatidylglycerol synthase (n-C16:0) (EC 2.7.8.5), encoded by TD01GL001261.
- Phosphatidylglycerophosphate (dihexadecanoyl, n-C16:0) + H2O => Phosphatidylglycerol (dihexadecanoyl, n-C16:0) + phosphate in the cytosol. Phosphatidylglycerol phosphate phosphatase (n-C16:0) (EC 3.1.3.27), encoded by TD01GL002569.
- Phosphatidylglycerol (dihexadecanoyl, n-C16:0) + H2O => 1-Acyl-sn-glycero-3-phosphoglycerol (n-C16:0) + Hexadecanoate (n-C16:0) + H+ in the cytosol. Phospholipase A2 (phosphatidylglycerol, n-C16:0) (periplasm), encoded by TD01GL001207.
- 1-Acyl-sn-glycero-3-phosphoglycerol (n-C16:0) + H2O => Glycerophosphoglycerol + Hexadecanoate (n-C16:0) + H+ in the cytosol. Lysophospholipase L1 (2-acylglycerophosphoglycerol, n-C16:0) (periplasm), encoded by TD01GL002597.
- ATP + 2-Acyl-sn-glycero-3-phosphoethanolamine (n-C16:0) + Hexadecanoate (n-C16:0) => AMP + Phosphatidylethanolamine (dihexadecanoyl, n-C16:0) + diphosphate in the cytosol. 2-acyl-glycerophospho-ethanolamine acyltransferase (n-C16:0) (EC 2.3.1.40), encoded by TD01GL000828.
- Phosphatidylethanolamine (dihexadecanoyl, n-C16:0) + H2O => 2-Acyl-sn-glycero-3-phosphoethanolamine (n-C16:0) + Hexadecanoate (n-C16:0) + H+ in the cytosol. Phospholipase A1 (phosphatidylethanolamine, n-C16:0) (periplasm) (EC 3.1.1.32), encoded by TD01GL001207.
- ATP + 2-Acyl-sn-glycero-3-phosphoglycerol (n-C16:0) + Hexadecanoate (n-C16:0) => AMP + Phosphatidylglycerol (dihexadecanoyl, n-C16:0) + diphosphate in the cytosol. 2-acyl-glycerophospho-glycerol acyltransferase (n-C16:0), encoded by TD01GL000828.
- Phosphatidylglycerol (dihexadecanoyl, n-C16:0) + H2O => 2-Acyl-sn-glycero-3-phosphoglycerol (n-C16:0) + Hexadecanoate (n-C16:0) + H+ in the cytosol. Phospholipase A1 (phosphatidylglycerol, n-C16:0) (periplasm), encoded by TD01GL001207.
- Phosphatidylethanolamine (dihexadecanoyl, n-C16:0) + H2O => 1-Acyl-sn-glycero-3-phosphoethanolamine (n-C16:0) + Hexadecanoate (n-C16:0) + H+ in the cytosol. Phospholipase A2 (phosphatidylethanolamine, n-C16:0) (periplasm), encoded by TD01GL001207.
- 1-Acyl-sn-glycero-3-phosphoethanolamine (n-C16:0) + H2O => sn-glycero-3-phosphoethanolamine + Hexadecanoate (n-C16:0) + H+ in the cytosol. Lysophospholipase L1 (2-acylglycerophosphoethanolamine, n-C16:0) (periplasm), encoded by TD01GL002597.
- Phosphatidylglycerophosphate (dihexadecanoyl, n-C16:0) + H2O => Phosphatidylglycerol (dihexadecanoyl, n-C16:0) + phosphate in the cytosol. Phosphatidylglycerol phosphate phosphatase (periplasm, n-C16:0) (EC 3.1.3.27), encoded by TD01GL002569.
- sn-glycerol 3-phosphate + Octadecanoyl-phosphate (n-C18:1) => 1-octadec-11-enoyl-sn-glycerol 3-phosphate + H+ + phosphate in the cytosol. Acyl-phosphate:glycerol-3-phosphate acyltransferase (C18:1), encoded by TD01GL002907.
- 1-octadec-11-enoyl-sn-glycerol 3-phosphate + H2O => sn-glycerol 3-phosphate + oleate + H+ in the cytosol. Lysophospholipase L1 (2-acylglycerophosphotidate, n-C18:1) (periplasm), encoded by TD01GL002597.
- sn-glycerol 3-phosphate + Tetradecanoyl-phosphate (n-C14:1) => 1-tetradec-7-enoyl-sn-glycerol 3-phosphate + H+ + phosphate in the cytosol. Acyl-phosphate:glycerol-3-phosphate acyltransferase (C14:1), encoded by TD01GL002907.
- 1-tetradec-7-enoyl-sn-glycerol 3-phosphate + H2O => sn-glycerol 3-phosphate + H+ + Tetradecenoate (n-C14:1) in the cytosol. Lysophospholipase L1 (2-acylglycerophosphotidate, n-C14:1) (periplasm) (EC 3.1.1.5), encoded by TD01GL002597.
- sn-glycerol 3-phosphate + Hexadecanoyl-phosphate (n-C16:1) => 1-hexadec-9-enoyl-sn-glycerol 3-phosphate + H+ + phosphate in the cytosol. Acyl-phosphate:glycerol-3-phosphate acyltransferase (C16:1), encoded by TD01GL002907.
- 1-hexadec-9-enoyl-sn-glycerol 3-phosphate + H2O => sn-glycerol 3-phosphate + H+ + Hexadecenoate (n-C16:1) in the cytosol. Lysophospholipase L1 (2-acylglycerophosphotidate, n-C16:1) (periplasm), encoded by TD01GL002597.
- sn-glycerol 3-phosphate + Octadecanoyl-phosphate (n-C18:0) => 1-octadecanoyl-sn-glycerol 3-phosphate + H+ + phosphate in the cytosol. Acyl-phosphate:glycerol-3-phosphate acyltransferase (C18:0), encoded by TD01GL002907.
- 1-octadecanoyl-sn-glycerol 3-phosphate + H2O => sn-glycerol 3-phosphate + H+ + Octadecanoate (n-C18:0) in the cytosol. Lysophospholipase L1 (2-acylglycerophosphotidate, n-C18:0) (periplasm) (EC 3.1.1.5), encoded by TD01GL002597.
- sn-glycerol 3-phosphate + Tetradecanoyl-phosphate (n-C14:0) => 1-tetradecanoyl-sn-glycerol 3-phosphate + H+ + phosphate in the cytosol. Acyl-phosphate:glycerol-3-phosphate acyltransferase (C14:0), encoded by TD01GL002907.
- 1-tetradecanoyl-sn-glycerol 3-phosphate + H2O => sn-glycerol 3-phosphate + H+ + Tetradecanoate (n-C14:0) in the cytosol. Lysophospholipase L1 (2-acylglycerophosphotidate, n-C14:0) (periplasm) (EC 3.1.1.5), encoded by TD01GL002597.
- sn-glycerol 3-phosphate + Dodecanoly-phosphate (n-C12:0) => 1-dodecanoyl-sn-glycerol 3-phosphate + H+ + phosphate in the cytosol. Acyl-phosphate:glycerol-3-phosphate acyltransferase (C12:0), encoded by TD01GL002907.
- 1-dodecanoyl-sn-glycerol 3-phosphate + H2O => sn-glycerol 3-phosphate + H+ + Dodecanoate (n-C12:0) in the cytosol. Lysophospholipase L1 (2-acylglycerophosphotidate, n-C12:0) (periplasm) (EC 3.1.1.5), encoded by TD01GL002597.
- ATP + 2-Acyl-sn-glycero-3-phosphoglycerol (n-C14:0) + Tetradecanoate (n-C14:0) => AMP + Phosphatidylglycerol (ditetradecanoyl, n-C14:0) + diphosphate in the cytosol. 2-acyl-glycerophospho-glycerol acyltransferase (n-C14:0), encoded by TD01GL000828.
- Phosphatidylglycerol (ditetradecanoyl, n-C14:0) + H2O => 2-Acyl-sn-glycero-3-phosphoglycerol (n-C14:0) + H+ + Tetradecanoate (n-C14:0) in the cytosol. Phospholipase A1 (phosphatidylglycerol, n-C14:0) (periplasm), encoded by TD01GL001207.
- ATP + 2-Acyl-sn-glycero-3-phosphoethanolamine (n-C14:0) + Tetradecanoate (n-C14:0) => AMP + Phosphatidylethanolamine (ditetradecanoyl, n-C14:0) + diphosphate in the cytosol. 2-acyl-glycerophospho-ethanolamine acyltransferase (n-C14:0), encoded by TD01GL000828.
- Phosphatidylethanolamine (ditetradecanoyl, n-C14:0) + H2O => 2-Acyl-sn-glycero-3-phosphoethanolamine (n-C14:0) + H+ + Tetradecanoate (n-C14:0) in the cytosol. Phospholipase A1 (phosphatidylethanolamine, n-C14:0) (periplasm), encoded by TD01GL001207.
- Phosphatidylethanolamine (ditetradecanoyl, n-C14:0) + H2O => 1-Acyl-sn-glycero-3-phosphoethanolamine (n-C14:0) + H+ + Tetradecanoate (n-C14:0) in the cytosol. Phospholipase A2 (phosphatidylethanolamine, n-C14:0) (periplasm), encoded by TD01GL001207.
- 1-Acyl-sn-glycero-3-phosphoethanolamine (n-C14:0) + H2O => sn-glycero-3-phosphoethanolamine + H+ + Tetradecanoate (n-C14:0) in the cytosol. Lysophospholipase L1 (2-acylglycerophosphoethanolamine, n-C14:0) (periplasm), encoded by TD01GL002597.
- 2-Acyl-sn-glycero-3-phosphoglycerol (n-C16:1) + ATP + Hexadecenoate (n-C16:1) => AMP + Phosphatidylglycerol (dihexadec-9-enoyl, n-C16:1) + diphosphate in the cytosol. 2-acyl-glycerophospho-glycerol acyltransferase (n-C16:1), encoded by TD01GL000828.
- Phosphatidylglycerol (dihexadec-9-enoyl, n-C16:1) + H2O => 2-Acyl-sn-glycero-3-phosphoglycerol (n-C16:1) + H+ + Hexadecenoate (n-C16:1) in the cytosol. Phospholipase A1 (phosphatidylglycerol, n-C16:1) (periplasm), encoded by TD01GL001207.
- 2-Acyl-sn-glycero-3-phosphoethanolamine (n-C16:1) + ATP + Hexadecenoate (n-C16:1) => AMP + Phosphatidylethanolamine (dihexadec-9enoyl, n-C16:1) + diphosphate in the cytosol. 2-acyl-glycerophospho-ethanolamine acyltransferase (n-C16:1), encoded by TD01GL000828.
- Phosphatidylethanolamine (dihexadec-9enoyl, n-C16:1) + H2O => 2-Acyl-sn-glycero-3-phosphoethanolamine (n-C16:1) + H+ + Hexadecenoate (n-C16:1) in the cytosol. Phospholipase A1 (phosphatidylethanolamine, n-C16:1) (periplasm), encoded by TD01GL001207.
- Phosphatidylethanolamine (dihexadec-9enoyl, n-C16:1) + H2O => 1-Acyl-sn-glycero-3-phosphoethanolamine (n-C16:1) + H+ + Hexadecenoate (n-C16:1) in the cytosol. Phospholipase A2 (phosphatidylethanolamine, n-C16:1) (periplasm), encoded by TD01GL001207.
- 1-Acyl-sn-glycero-3-phosphoethanolamine (n-C16:1) + H2O => sn-glycero-3-phosphoethanolamine + H+ + Hexadecenoate (n-C16:1) in the cytosol. Lysophospholipase L1 (2-acylglycerophosphoethanolamine, n-C16:1) (periplasm), encoded by TD01GL002597.
- Phosphatidylethanolamine (dihexadec-9enoyl, n-C16:1) + 2 S-Adenosyl-L-methionine => 2 S-adenosyl-L-homocysteine + Cyclopropane phosphatidylethanolamine (dihexadec-9,10-cyclo-anoyl, n-C16:0 cyclo) + 2 H+ in the cytosol. Cyclopropane fatty acid synthase (Phosphatidylethanolamine, n-C16:0) (EC 2.1.1.79), encoded by TD01GL000151.
- Phosphatidylglycerol (dihexadec-9-enoyl, n-C16:1) + 2 S-Adenosyl-L-methionine => 2 S-adenosyl-L-homocysteine + Cyclopropane phosphatidylglycerol (dihexadec-9,10-cyclo-anoyl, n-C16:0 cyclo) + 2 H+ in the cytosol. Cyclopropane fatty acid synthase (Phosphatidylglycerol, n-C16:0) (EC 2.1.1.79), encoded by TD01GL000151.
- 1-hexadec-9-enoyl-sn-glycerol 3-phosphate + Cis-hexadec-9-enoyl-[acyl-carrier protein] (n-C16:1) => Acyl carrier protein + 1,2-dihexadec-9-enoyl-sn-glycerol 3-phosphate in the cytosol. 1-hexadec-7-enoyl-sn-glycerol 3-phosphate O-acyltransferase (n-C16:1) (EC 2.3.1.51), no gene assigned.
- H2O + 1,2-dihexadec-9-enoyl-sn-glycerol 3-phosphate => 1-hexadec-9-enoyl-sn-glycerol 3-phosphate + H+ + Hexadecenoate (n-C16:1) in the cytosol. Phospholipase A2 (phosphatidate, n-C16:1) (periplasm), encoded by TD01GL001207.
- H2O + 1,2-dihexadec-9-enoyl-sn-glycerol 3-phosphate => 2-hexadec-9-enoyl-sn-glycerol 3-phosphate + Hexadecenoate (n-C16:1) in the cytosol. Phospholipase A1 (phosphatidate, n-C16:1) (periplasm), encoded by TD01GL001207.
- CTP + H+ + 1,2-dihexadec-9-enoyl-sn-glycerol 3-phosphate => diphosphate + CDP-1,2-dihexadec-9-enoylglycerol in the cytosol. CDP-diacylglycerol synthetase (n-C16:1) (EC 2.7.7.41), encoded by TD01GL000528.
- L-serine + CDP-1,2-dihexadec-9-enoylglycerol => CMP + H+ + Phosphatidylserine (dihexadec-9-enoyl, n-C16:1) in the cytosol. Phosphatidylserine syntase (n-C16:1) (EC 2.7.8.8), no gene assigned.
- H+ + Phosphatidylserine (dihexadec-9-enoyl, n-C16:1) => CO2 + Phosphatidylethanolamine (dihexadec-9enoyl, n-C16:1) in the cytosol. Phosphatidylserine decarboxylase (n-C16:1) (EC 4.1.1.65), encoded by TD01GL002386.
- 2 S-Adenosyl-L-methionine + Phosphatidylethanolamine (dioctadec-11-enoyl, n-C18:1) => 2 S-adenosyl-L-homocysteine + Cyclopropane phosphatidylethanolamine (dioctadec-11,12-cyclo-anoyl, n-C18:0 cyclo) + 2 H+ in the cytosol. Cyclopropane fatty acid synthase (Phosphatidylethanolamine, n-C18:0) (EC 2.1.1.79), encoded by TD01GL000151.
- Phosphatidylglycerol (dioctadec-11-enoyl, n-C18:1) + 2 S-Adenosyl-L-methionine => 2 S-adenosyl-L-homocysteine + Cyclopropane phosphatidylglycerol (dioctadec-11,12-cyclo-anoyl, n-C18:0 cyclo) + 2 H+ in the cytosol. Cyclopropane fatty acid synthase (Phosphatidylglycerol, n-C18:0) (EC 2.1.1.79), encoded by TD01GL000151.
- H2O + Phosphatidylglycerophosphate (dioctadec-11-enoyl, n-C18:1) => Phosphatidylglycerol (dioctadec-11-enoyl, n-C18:1) + phosphate in the cytosol. Phosphatidylglycerol phosphate phosphatase (n-C18:1) (EC 3.1.3.27), encoded by TD01GL002569.
- H2O + Phosphatidylglycerophosphate (didodecanoyl, n-C12:0) => phosphate + Phosphatidylglycerol (didodecanoyl, n-C12:0) in the cytosol. Phosphatidylglycerol phosphate phosphatase (periplasm, n-C14:0) (EC 3.1.3.27), encoded by TD01GL002569.
- H2O + Phosphatidylglycerophosphate (ditetradecanoyl, n-C14:0) => Phosphatidylglycerol (ditetradecanoyl, n-C14:0) + phosphate in the cytosol. Phosphatidylglycerol phosphate phosphatase (n-C14:0), encoded by TD01GL002569.
- Phosphatidylglycerophosphate (dihexadec-9-enoyl, n-C16:1) + H2O => Phosphatidylglycerol (dihexadec-9-enoyl, n-C16:1) + phosphate in the cytosol. Phosphatidylglycerol phosphate phosphatase (n-C16:1) (EC 3.1.3.27), encoded by TD01GL002569.
- 1-hexadecanoyl-sn-glycerol 3-phosphate + Palmitoyl-ACP (n-C16:0ACP) => Acyl carrier protein + 1,2-dihexadecanoyl-sn-glycerol 3-phosphate in the cytosol. 1-hexadecanoyl-sn-glycerol 3-phosphate O-acyltransferase (n-C16:0) (EC 2.3.1.51), no gene assigned.
- 1,2-dihexadecanoyl-sn-glycerol 3-phosphate + H2O => 1-hexadecanoyl-sn-glycerol 3-phosphate + Hexadecanoate (n-C16:0) + H+ in the cytosol. Phospholipase A2 (phosphatidate, n-C16:0) (periplasm) (EC 3.1.1.4), encoded by TD01GL001207.
- 1,2-dihexadecanoyl-sn-glycerol 3-phosphate + H2O => 2-hexadecanoyl-sn-glycerol 3-phosphate + Hexadecanoate (n-C16:0) in the cytosol. Phospholipase A1 (phosphatidate, n-C16:0) (periplasm) (EC 3.1.1.32), encoded by TD01GL001207.
- 1,2-dihexadecanoyl-sn-glycerol 3-phosphate + CTP + H+ => diphosphate + CDP-1,2-dihexadecanoylglycerol in the cytosol. CDP-diacylglycerol synthetase (n-C16:0) (EC 2.7.7.41), encoded by TD01GL000528.
- L-serine + CDP-1,2-dihexadecanoylglycerol => CMP + Phosphatidylserine (dihexadecanoyl, n-C16:0) + H+ in the cytosol. Phosphatidylserine syntase (n-C16:0) (EC 2.7.8.8), no gene assigned.
- Phosphatidylserine (dihexadecanoyl, n-C16:0) + H+ => CO2 + Phosphatidylethanolamine (dihexadecanoyl, n-C16:0) in the cytosol. Phosphatidylserine decarboxylase (n-C16:0) (EC 4.1.1.65), encoded by TD01GL002386.
- H+ + phosphate + Dodecanoyl-ACP (n-C12:0ACP) => Acyl carrier protein + Dodecanoly-phosphate (n-C12:0) in the cytosol. Acyl-(acyl carrier protein):phosphate acyltransferase (C12:0), encoded by TD01GL002266 and TD01GL002269.
- H+ + phosphate + Cis-octadec-11-enoyl-[acyl-carrier protein] (n-C18:1) => Acyl carrier protein + Octadecanoyl-phosphate (n-C18:1) in the cytosol. Acyl-(acyl carrier protein):phosphate acyltransferase (C18:1), encoded by TD01GL002266 and TD01GL002269.
- H+ + phosphate + Octadecanoyl-ACP (n-C18:0ACP) => Acyl carrier protein + Octadecanoyl-phosphate (n-C18:0) in the cytosol. Acyl-(acyl carrier protein):phosphate acyltransferase (C18:0), encoded by TD01GL002266 and TD01GL002269.
- H+ + phosphate + Cis-hexadec-9-enoyl-[acyl-carrier protein] (n-C16:1) => Acyl carrier protein + Hexadecanoyl-phosphate (n-C16:1) in the cytosol. Acyl-(acyl carrier protein):phosphate acyltransferase (C16:1), encoded by TD01GL002266 and TD01GL002269.
- H+ + phosphate + Myristoyl-ACP (n-C14:0ACP) => Acyl carrier protein + Tetradecanoyl-phosphate (n-C14:0) in the cytosol. Acyl-(acyl carrier protein):phosphate acyltransferase (C14:0), encoded by TD01GL002266 and TD01GL002269.
- H+ + phosphate + Cis-tetradec-7-enoyl-[acyl-carrier protein] (n-C14:1) => Acyl carrier protein + Tetradecanoyl-phosphate (n-C14:1) in the cytosol. Acyl-(acyl carrier protein):phosphate acyltransferase (C14:1), encoded by TD01GL002266 and TD01GL002269.
- Glycerophosphoserine + H2O => sn-glycerol 3-phosphate + H+ + L-serine in the cytosol. Glycerophosphodiester phosphodiesterase (Glycerophosphoserine) (EC 3.1.4.46), encoded by TD01GL002136.
- Sn-Glycero-3-phospho-1-inositol + H2O => sn-glycerol 3-phosphate + myo-inositol + H+ in the cytosol. Glycerophosphodiester phosphodiesterase (Glycerophosphoinositol) (EC 3.1.4.44), encoded by TD01GL002136.
- sn-glycero-3-phosphocholine + H2O => choline + sn-glycerol 3-phosphate + H+ in the cytosol. Glycerophosphodiester phosphodiesterase (Glycerophosphocholine) (EC 3.1.4.2, 3.1.4.46), encoded by TD01GL002136.
- Sn-Glycero-3-phospho-1-inositol + H2O => sn-glycerol 3-phosphate + myo-inositol + H+ in the cytosol. Glycerophosphodiester phosphodiesterase (Glycerophosphoinositol) (EC 3.1.4.44), encoded by TD01GL002732.
- Glycerophosphoserine + H2O => sn-glycerol 3-phosphate + H+ + L-serine in the cytosol. Glycerophosphodiester phosphodiesterase (Glycerophosphoserine) (EC 3.1.4.46), encoded by TD01GL002732.
- sn-glycero-3-phosphocholine + H2O => choline + sn-glycerol 3-phosphate + H+ in the cytosol. Glycerophosphodiester phosphodiesterase (Glycerophosphocholine) (EC 3.1.4.2, 3.1.4.46), encoded by TD01GL002732.
- 1,2-Diacyl-sn-glycerol (ditetradec-7-enoyl, n-C14:1) + ATP => ADP + H+ + 1,2-ditetradec-7-enoyl-sn-glycerol 3-phosphate in the cytosol. Diacylglycerol kinase (n-C14:1), encoded by TD01GL003137.
- H2O + 1,2-ditetradec-7-enoyl-sn-glycerol 3-phosphate => 2-tetradec-7-enoyl-sn-glycerol 3-phosphate + Tetradecenoate (n-C14:1) in the cytosol. Phospholipase A1 (phosphatidate, n-C14:1) (periplasm) (EC 3.1.1.32), encoded by TD01GL001207.
- H2O + 1,2-ditetradec-7-enoyl-sn-glycerol 3-phosphate => 1-tetradec-7-enoyl-sn-glycerol 3-phosphate + H+ + Tetradecenoate (n-C14:1) in the cytosol. Phospholipase A2 (phosphatidate, n-C14:1) (periplasm) (EC 3.1.1.4), encoded by TD01GL001207.
- CTP + H+ + 1,2-ditetradec-7-enoyl-sn-glycerol 3-phosphate => diphosphate + CDP-1,2-ditetradec-7-enoylglycerol in the cytosol. CDP-diacylglycerol synthetase (n-C14:1) (EC 2.7.7.41), encoded by TD01GL000528.
- 1,2-Diacyl-sn-glycerol (dihexadec-9-enoyl, n-C16:1) + ATP => ADP + H+ + 1,2-dihexadec-9-enoyl-sn-glycerol 3-phosphate in the cytosol. Diacylglycerol kinase (n-C16:1), encoded by TD01GL003137.
- 1,2-Diacyl-sn-glycerol (dioctadecanoyl, n-C18:0) + ATP => ADP + 1,2-dioctadecanoyl-sn-glycerol 3-phosphate + H+ in the cytosol. Diacylglycerol kinase (n-C18:0), encoded by TD01GL003137.
- 1,2-dioctadecanoyl-sn-glycerol 3-phosphate + H2O => 1-octadecanoyl-sn-glycerol 3-phosphate + H+ + Octadecanoate (n-C18:0) in the cytosol. Phospholipase A2 (phosphatidate, n-C18:0) (periplasm) (EC 3.1.1.4), encoded by TD01GL001207.
- 1,2-dioctadecanoyl-sn-glycerol 3-phosphate + H2O => 2-octadecanoyl-sn-glycerol 3-phosphate + Octadecanoate (n-C18:0) in the cytosol. Phospholipase A1 (phosphatidate, n-C18:0) (periplasm) (EC 3.1.1.32), encoded by TD01GL001207.
- 1,2-dioctadecanoyl-sn-glycerol 3-phosphate + CTP + H+ => CDP-1,2-dioctadecanoylglycerol + diphosphate in the cytosol. CDP-diacylglycerol synthetase (n-C18:0) (EC 2.7.7.41), encoded by TD01GL000528.
- 1,2-Diacyl-sn-glycerol (didodecanoyl, n-C12:0) + ATP => ADP + H+ + 1,2-didodecanoyl-sn-glycerol 3-phosphate in the cytosol. Diacylglycerol kinase (n-C12:0), encoded by TD01GL003137.
- H2O + 1,2-didodecanoyl-sn-glycerol 3-phosphate => 2-dodecanoyl-sn-glycerol 3-phosphate + Dodecanoate (n-C12:0) in the cytosol. Phospholipase A1 (phosphatidate, n-C12:0) (periplasm) (EC 3.1.1.32), encoded by TD01GL001207.
- H2O + 1,2-didodecanoyl-sn-glycerol 3-phosphate => 1-dodecanoyl-sn-glycerol 3-phosphate + H+ + Dodecanoate (n-C12:0) in the cytosol. Phospholipase A2 (phosphatidate, n-C12:0) (periplasm) (EC 3.1.1.4), encoded by TD01GL001207.
- CTP + H+ + 1,2-didodecanoyl-sn-glycerol 3-phosphate => diphosphate + CDP-1,2-didodecanoylglycerol in the cytosol. CDP-diacylglycerol synthetase (n-C12:0) (EC 2.7.7.41), encoded by TD01GL000528.
- 1,2-Diacyl-sn-glycerol (dioctadec-11-enoyl, n-C18:1) + ATP => ADP + H+ + 1,2-dioctadec-11-enoyl-sn-glycerol 3-phosphate in the cytosol. Diacylglycerol kinase (n-C18:1), encoded by TD01GL003137.
- H2O + 1,2-dioctadec-11-enoyl-sn-glycerol 3-phosphate => 2-octadec-11-enoyl-sn-glycerol 3-phosphate + oleate in the cytosol. Phospholipase A1 (phosphatidate, n-C18:1) (periplasm), encoded by TD01GL001207.
- H2O + 1,2-dioctadec-11-enoyl-sn-glycerol 3-phosphate => 1-octadec-11-enoyl-sn-glycerol 3-phosphate + oleate + H+ in the cytosol. Phospholipase A2 (phosphatidate, n-C18:1) (periplasm), encoded by TD01GL001207.
- CTP + H+ + 1,2-dioctadec-11-enoyl-sn-glycerol 3-phosphate => diphosphate + CDP-1,2-dioctadec-11-enoylglycerol in the cytosol. CDP-diacylglycerol synthetase (n-C18:1) (EC 2.7.7.41), encoded by TD01GL000528.
- 1,2-Diacyl-sn-glycerol (ditetradecanoyl, n-C14:0) + ATP => ADP + 1,2-ditetradecanoyl-sn-glycerol 3-phosphate + H+ in the cytosol. Diacylglycerol kinase (n-C14:0), encoded by TD01GL003137.
- 1,2-ditetradecanoyl-sn-glycerol 3-phosphate + H2O => 1-tetradecanoyl-sn-glycerol 3-phosphate + H+ + Tetradecanoate (n-C14:0) in the cytosol. Phospholipase A2 (phosphatidate, n-C14:0) (periplasm) (EC 3.1.1.4), encoded by TD01GL001207.
- 1,2-ditetradecanoyl-sn-glycerol 3-phosphate + H2O => 2-tetradecanoyl-sn-glycerol 3-phosphate + Tetradecanoate (n-C14:0) in the cytosol. Phospholipase A1 (phosphatidate, n-C14:0) (periplasm) (EC 3.1.1.32), encoded by TD01GL001207.
- 1,2-ditetradecanoyl-sn-glycerol 3-phosphate + CTP + H+ => CDP-1,2-ditetradecanoylglycerol + diphosphate in the cytosol. CDP-diacylglycerol synthetase (n-C14:0) (EC 2.7.7.41), encoded by TD01GL000528.
- 1,2-Diacyl-sn-glycerol (dihexadecanoyl, n-C16:0) + ATP => ADP + 1,2-dihexadecanoyl-sn-glycerol 3-phosphate + H+ in the cytosol. Diacylglycerol kinase (n-C16:0) (EC 2.7.1.107), encoded by TD01GL003137.
- H+ + Phosphatidylserine (didodecanoyl, n-C12:0) => CO2 + Phosphatidylethanolamine (didodecanoyl, n-C12:0) in the cytosol. Phosphatidylserine decarboxylase (n-C12:0) (EC 4.1.1.65), encoded by TD01GL002386.
- H+ + Phosphatidylserine (dioctadec-11-enoyl, n-C18:1) => CO2 + Phosphatidylethanolamine (dioctadec-11-enoyl, n-C18:1) in the cytosol. Phosphatidylserine decarboxylase (n-C18:1) (EC 4.1.1.65), encoded by TD01GL002386.
- H+ + Phosphatidylserine (ditetradecanoyl, n-C14:0) => CO2 + Phosphatidylethanolamine (ditetradecanoyl, n-C14:0) in the cytosol. Phosphatidylserine decarboxylase (n-C14:0), encoded by TD01GL002386.
- Phosphatidylserine (dioctadecanoyl, n-C18:0) + H+ => CO2 + Phosphatidylethanolamine (dioctadecanoyl, n-C18:0) in the cytosol. Phosphatidylserine decarboxylase (n-C18:0) (EC 4.1.1.65), encoded by TD01GL002386.
- H+ + Phosphatidylserine (ditetradec-7-enoyl, n-C14:1) => CO2 + Phosphatidylethanolamine (ditetradec-7-enoyl, n-C14:1) in the cytosol. Phosphatidylserine decarboxylase (n-C14:1), encoded by TD01GL002386.